One subsystem of KBase model GCF_000196015.1, a genome-scale metabolic model of Cupriavidus metallidurans CH34: 18 reactions and 14 genes.
The model file names no subsystems; reactions are grouped by the subsystem or pathway that their identifiers have in BiGG, VMH, KEGG or MetaCyc, so a group may be only a fragment of its pathway.

1. phosphoenolpyruvate:D-arabinose-5-phosphate C-(1-carboxyvinyl)transferase (phosphate-hydrolysing, 2-carboxy-2-oxoethyl-forming), EC 2.5.1.55, 4.1.2.16
   H2O + Phosphoenolpyruvate + D-Arabinose5-phosphate → Phosphate + 3-Deoxy-D-manno-octulosonate8-phosphate  (cytosol)
   Genes: RMET_RS29250 and RMET_RS05295
   KEGG R03254

2. 3-Deoxy-D-manno-octulosonate-8-phosphate 8-phosphohydrolase, EC 3.1.3.45
   H2O + 3-Deoxy-D-manno-octulosonate8-phosphate → Phosphate + KDO  (cytosol)
   KEGG R03350

3. CTP:3-deoxy-D-manno-octulosonate cytidylyltransferase, EC 2.7.7.38
   CTP + KDO → PPi + H+ + CMP-KDO  (cytosol)
   Genes: RMET_RS29255 and RMET_RS02695
   KEGG R03351

4. CMP-3-deoxy-D-manno-oct-2-ulosonate:(KDO)-lipid IVA 3-deoxy-D-manno-oct-2-ulosonate transferase, EC 2.4.99.13
   CMP-KDO + KDO-lipid IV(A) → CMP + H+ + kdo2-lipid iva  (cytosol)
   KEGG R06285

5. Endotoxin Synthesis (lauroyl transferase), EC 2.3.1.-, 2.3.1.241
   kdo2-lipid iva + Dodecanoyl-ACP → Lauroyl-KDO2-lipid IV(A) + ACP  (cytosol)
   Genes: RMET_RS00790 and RMET_RS00785 and RMET_RS27770
   KEGG R05146

6. Endotoxin Synthesis (myristoyl transferase), EC 2.3.1.-
   Lauroyl-KDO2-lipid IV(A) + Myristoyl-ACP → kdo2-lipid a + ACP  (cytosol)
   KEGG R05075

7. CMP-3-deoxy-D-manno-oct-2-ulosonate:lipid IVA 3-deoxy-D-manno-oct-2-ulosonate transferase, EC 2.4.99.12
   CMP-KDO + Lipid IV(A) → CMP + H+ + KDO-lipid IV(A)  (cytosol)
   KEGG R04658

8. (R)-3-Hydroxytetradecanoly-[acyl-carrier-protein]:UDP-N-acetyl-glucosamine 3-O-(3-hydroxytetradecanoyl)transferase, EC 2.3.1.129
   UDP-N-acetylglucosamine + H+ + HMA → UDP-3-O-(beta-hydroxymyristoyl)-N-acetylglucosamine + ACP  (cytosol)
   Genes: RMET_RS07290
   KEGG R04567

9. UDP-3-O-[(3R)-3-hydroxymyristoyl]-N-acetylglucosamine amidohydrolase, EC 3.5.1.108
   H2O + UDP-3-O-(beta-hydroxymyristoyl)-N-acetylglucosamine ⇌ Acetate + UDP-3-O-(beta-hydroxymyristoyl)-D-glucosamine  (cytosol)
   Genes: RMET_RS15630
   KEGG R04587

10. (3R)-3-hydroxymyristoyl-[acyl-carrier protein]:UDP-3-O-[(3R)-3-hydroxymyristoyl]-alpha-D-glucosamine N-acetyltransferase, EC 2.3.1.191
   UDP-3-O-(beta-hydroxymyristoyl)-D-glucosamine + HMA → UDP-2,3-bis(3-hydroxytetradecanoyl)glucosamine + ACP  (cytosol)
   Genes: RMET_RS07280
   KEGG R04550

11. UDP-2,3-bis(3-hydroxytetradecanoyl)glucosamine:2,3-bis-(3-hydroxytetradecanoyl)-alpha-D-glucosaminyl-1-phosphate 2,3-bis(3-hydroxytetradecanoyl)-glucosaminyltransferase, EC 2.4.1.182
   UDP-2,3-bis(3-hydroxytetradecanoyl)glucosamine + Lipid X ⇌ UDP + Lipid A disaccharide  (cytosol)
   Genes: RMET_RS07295
   KEGG R04606

12. ATP:2,3,2',3'-tetrakis(3-hydroxytetradecanoyl)-D-glucosaminyl-beta-D-1,6-glucosaminyl-alpha-phosphate 4-O'-phosphotransferase, EC 2.7.1.130
   ATP + Lipid A disaccharide ⇌ ADP + H+ + Lipid IV(A)  (cytosol)
   Genes: RMET_RS02705
   KEGG R04657

13. UDP-2,3-bis[(3R)-3-hydroxymyristoyl]-alpha-D-glucosamine 2,3-bis[(3R)-3-hydroxymyristoyl]-beta-D-glucosaminyl 1-phosphate phosphohydrolase, EC 3.6.1.54
   H2O + UDP-2,3-bis(3-hydroxytetradecanoyl)glucosamine → 2 H+ + UMP + Lipid X  (cytosol)
   Genes: RMET_RS05435
   KEGG R04549

14. D-glycero-beta-D-manno-heptose-7-phosphate aldose-ketose-isomerase, EC 5.3.1.28
   Sedoheptulose7-phosphate → D-Glycero-D-manno-heptose7-phosphate  (cytosol)
   KEGG R09768

15. ATP:D-glycero-beta-D-manno-heptose 7-phosphate 1-phosphotransferase, EC 2.7.1.167
   ATP + D-Glycero-D-manno-heptose7-phosphate → ADP + H+ + D-Glycero-D-manno-heptose1-7-bisphosphate  (cytosol)
   KEGG R05646

16. D-glycero-beta-D-manno-heptose 1,7-bisphosphate 7-phosphohydrolase, EC 3.1.3.82
   H2O + D-Glycero-D-manno-heptose1-7-bisphosphate → Phosphate + D-Glycero-D-manno-heptose1-phosphate  (cytosol)
   KEGG R05647

17. ATP:D-glycero-beta-D-manno-heptose 1-phosphate adenylyltransferase, EC 2.7.7.70
   ATP + D-Glycero-D-manno-heptose1-phosphate → PPi + ADP-D-glycero-D-manno-heptose  (cytosol)
   KEGG R05644

18. ADP-D-glycero-D-manno-heptose 6-epimerase, EC 5.1.3.20
   ADP-D-glycero-D-manno-heptose ⇌ ADP-L-glycero-D-manno-heptose  (cytosol)
   Genes: RMET_RS03660
   KEGG R05176

Subsystem: Lipopolysaccharide biosynthesis